Phenylpropanoid biosynthesis in Campylobacter jejuni subsp jejuni 129 258
Subsystem of AGORA2 Campylobacter jejuni subsp jejuni 129 258, a genome-scale metabolic model of Campylobacter jejuni subsp jejuni 129 258, version 2.01. It holds 4 reactions and 2 genes.

1. Coniferyl aldehyde:NADP oxidoreductase (CALDHOR)
   Coniferaldehyde + H2O + NADP+ <=> Ferulate + 2 H+ + NADPH  (cytosol)
   Genes: CJE1_RS01295 or WP_002859933.1

2. Coniferyl aldehyde:NAD oxidoreductase (CALDOR)
   Coniferaldehyde + H2O + NAD+ <=> Ferulate + 2 H+ + NADH  (cytosol)
   Genes: WP_002859933.1 or CJE1_RS01295

3. sinapoyl aldehyde:NADP oxidoreductase (SALDOR)
   H2O + NADP+ + Sinapaldehyde <=> 2 H+ + NADPH + Sinapate  (cytosol)
   Genes: WP_002859933.1 or CJE1_RS01295

4. sinapoyl aldehyde:NAD oxidoreductase (SPLALDOR)
   H2O + NAD+ + Sinapaldehyde <=> 2 H+ + NADH + Sinapate  (cytosol)
   Genes: CJE1_RS01295 or WP_002859933.1

Genes: CJE1_RS01295, WP_002859933.1